Path2Models BMID000000140236: Thiamine metabolism
Organism: Azospira oryzae (strain ATCC BAA-33 / DSM 13638 / PS)
10 reactions and 13 genes.
The model assigns no subsystems; reactions are grouped by the KEGG pathway of their KEGG reaction, so a group may be only a fragment of its pathway. Arrows are two-way because the pipeline did not curate directions.

1. L-cysteine:[ThiI] sulfurtransferase, EC 2.8.1.7
   L-cysteine zwitterion + [Enzyme]-cysteine <-> L-alanine zwitterion + [Enzyme]-S-sulfanylcysteine  (intracellular)
   Genes: Dsui_2111 or Dsui_2370 or Dsui_2371

2. ATP:4-amino-2-methyl-5-phosphomethylpyrimidine phosphotransferase, EC 2.7.4.7
   2-Methyl-4-amino-5-hydroxymethylpyrimidine diphosphate + ADP <-> ATP + 4-amino-2-methyl-5-phosphonatomethylpyrimidine(2-)  (intracellular)
   Genes: Dsui_0662 or MetaCyc_GHAS_662_MONOMER

3. ATP:4-amino-5-hydroxymethyl-2-methylpyrimidine 5-phosphotransferase, EC 2.7.1.49
   H(+) + ADP + 4-amino-2-methyl-5-phosphonatomethylpyrimidine(2-) <-> ATP + 4-amino-5-hydroxymethyl-2-methylpyrimidine  (intracellular)
   Genes: Dsui_0662 or MetaCyc_GHAS_662_MONOMER

4. R03472
   4-amino-5-hydroxymethyl-2-methylpyrimidine <-> 5-amino-1-(5-phosphonato-D-ribosyl)imidazol-3-ium  (intracellular)
   Genes: Dsui_0422

5. 2-methyl-4-amino-5-hydroxymethylpyrimidine-diphosphate:4-methyl-5-(2-phosphoethyl)-thiazole 2-methyl-4-aminopyridine-5-methenyltransferase, EC 2.5.1.3
   H(+) + 2-Methyl-4-amino-5-hydroxymethylpyrimidine diphosphate + 4-methyl-5-(2-phosphonatooxyethyl)thiazole(2-) <-> diphosphate(3-) + thiamine(1+) monophosphate(2-)  (intracellular)
   Genes: Dsui_0663 or MetaCyc_GHAS_663_MONOMER or MetaCyc_GHAS_1059_MONOMER

6. ATP:thiamin-phosphate phosphotransferase, EC 2.7.4.16
   ATP + thiamine(1+) monophosphate(2-) <-> ADP + Thiamine diphosphate  (intracellular)
   Genes: Dsui_0712 or MetaCyc_GHAS_712_MONOMER

7. Thiamin diphosphate phosphohydrolase, EC 3.6.1.15
   H2O + Thiamine diphosphate <-> H(+) + thiamine(1+) monophosphate(2-) + phosphate  (intracellular)
   Genes: Dsui_0712

8. 1-Deoxy-D-xylulose-5-phosphate pyruvate-lyase (carboxylating), EC 2.2.1.7
   H(+) + pyruvate + D-glyceraldehyde 3-phosphate <-> CO(2) + 1-deoxy-D-xylulose 5-phosphate(2-)  (intracellular)
   Genes: Dsui_3510 or MetaCyc_GHAS_3510_MONOMER

9. 2-(2-carboxy-4-methylthiazol-5-yl)ethyl phosphate isomerase, EC 5.3.99.10
   2-(2-carboxy-4-methylthiazol-5-yl)ethyl phosphate <-> (R,Z)- 2-(2-carboxy-4-methylthiazol-5(2H)-ylidene)ethyl phosphate  (intracellular)

10. ATP:4-methyl-5-(2-hydroxyethyl)-thiazole 2-phosphotransferase, EC 2.7.1.50
   H(+) + ADP + 4-methyl-5-(2-phosphonatooxyethyl)thiazole(2-) <-> ATP + 5-(2-hydroxyethyl)-4-methylthiazole  (intracellular)
   Genes: MetaCyc_GHAS_663_MONOMER

Genes: Dsui_0712, MetaCyc_GHAS_712_MONOMER, Dsui_2111, Dsui_2370, Dsui_2371, Dsui_0422, Dsui_0662, MetaCyc_GHAS_662_MONOMER, Dsui_0663, MetaCyc_GHAS_663_MONOMER, MetaCyc_GHAS_1059_MONOMER, Dsui_3510, MetaCyc_GHAS_3510_MONOMER